# Cardiolipin Biosynthesis CL(18:1(9Z)/20:3(11Z,14Z,17Z)/22:6(4Z,7Z,10Z,13Z,16Z,19Z)/16:1(9Z)) (SMP0654364)

Organism: Rattus norvegicus
Category: Metabolite Pathway / Metabolic

## Summary
Cardiolipin (CL) is an important component of the inner mitochondrial membrane where it constitutes about 20% of the total lipid composition. It is essential for the optimal function of numerous enzymes that are involved in mitochondrial energy metabolism (Wikipedia). Cardiolipin biosynthesis occurs mainly in the mitochondria, but there also exists an alternative synthesis route for CDP-diacylglycerol that takes place in the endoplasmic reticulum. This second route may supplement this pathway. All membrane-localized enzymes are coloured dark green in the image. First, dihydroxyacetone phosphate (or glycerone phosphate) from glycolysis is used by the cytosolic enzyme glycerol-3-phosphate dehydrogenase [NAD(+)] to synthesize sn-glycerol 3-phosphate. Second, the mitochondrial outer membrane enzyme glycerol-3-phosphate acyltransferase esterifies an acyl-group to the sn-1 position of sn-glycerol 3-phosphate to form 1-acyl-sn-glycerol 3-phosphate (lysophosphatidic acid or LPA). Third, the enzyme 1-acyl-sn-glycerol-3-phosphate acyltransferase converts LPA into phosphatidic acid (PA or 1,2-diacyl-sn-glycerol 3-phosphate) by esterifying an acyl-group to the sn-2 position of the glycerol backbone. PA is then transferred to the inner mitochondrial membrane to continue cardiolipin synthesis. Fourth, magnesium-dependent phosphatidate cytidylyltransferase catalyzes the conversion of PA into CDP-diacylglycerol. Fifth, CDP-diacylglycerol--glycerol-3-phosphate 3-phosphatidyltransferase synthesizes phosphatidylglycerophosphate (PGP). Sixth, phosphatidylglycerophosphatase and protein-tyrosine phosphatase dephosphorylates PGP to form phosphatidylglycerol (PG). Last, cardiolipin synthase catalyzes the synthesis of cardiolipin by transferring a phosphatidyl group from a second CDP-diacylglycerol to PG. It requires a divalent metal cation cofactor.

## References
PMID 15057822, PMID 22673903, PMID 15489334, PMID 15632090